A KEGG organism pathway
Organism: Sulfurimicrobium lacus skT11 (Prokaryotes > Bacteria > Betaproteobacteria > Sulfurimicrobium)
The steps and any description are KEGG's general ones. This genome's genes are matched to them by orthology.
Only part of this genome's gene assignments is listed here. (part 1 of 2)

[Reaction sequence 1]
1. beta-D-Glucose 6-phosphate <=> D-Glucono-1,5-lactone 6-phosphate. beta-D-Glucose 6-phosphate + NADP+ <=> D-Glucono-1,5-lactone 6-phosphate + NADPH + H+ (R02736, EC 1.1.1.363, 1.1.1.49). Catalysed by glucose-6-phosphate 1-dehydrogenase: zwf (SKTS_18830). Alternatively: beta-D-Glucose 6-phosphate + NAD+ <=> D-Glucono-1,5-lactone 6-phosphate + NADH + H+ (R10907, EC 1.1.1.363). Catalysed by glucose-6-phosphate 1-dehydrogenase: zwf.
2. D-Glucono-1,5-lactone 6-phosphate <=> 6-Phospho-D-gluconate. D-Glucono-1,5-lactone 6-phosphate + H2O <=> 6-Phospho-D-gluconate (R02035, EC 3.1.1.31). Catalysed by 6-phosphogluconolactonase: nagB (SKTS_26160).
3. 6-Phospho-D-gluconate <=> D-Ribulose 5-phosphate. 6-Phospho-D-gluconate + NADP+ <=> D-Ribulose 5-phosphate + CO2 + NADPH + H+ (R01528, EC 1.1.1.44). Catalysed by 6-phosphogluconate dehydrogenase: SKTS_18820. Alternatively: 6-Phospho-D-gluconate + NAD+ <=> D-Ribulose 5-phosphate + CO2 + NADH + H+ (R10221, EC 1.1.1.343). Catalysed by 6-phosphogluconate dehydrogenase: SKTS_18820.

[Reaction sequence 2]
1. Nitrate <=> Nitrite. Nitrite + Acceptor + H2O <=> Nitrate + Reduced acceptor (R00798, EC 1.7.99.-). Catalysed by assimilatory nitrate reductase catalytic subunit: SKTS_25300; nitrate reductase (cytochrome): napA (SKTS_25600); nitrate reductase (cytochrome), electron transfer subunit: napB (SKTS_25630).
Alternative to step 1: Nitrate => Nitrite. 2 Ferrocytochrome + Nitrate <=> 2 Ferricytochrome + Nitrite + H2O (R03071, EC 1.9.6.1). Catalysed by nitrate reductase (cytochrome): napA.
2. Nitrite <=> Nitric oxide. Nitric oxide + H2O + Ferricytochrome c <=> Nitrite + Ferrocytochrome c + H+ (R00783, EC 1.7.2.1). Catalysed by nitrite reductase (NO-forming) / hydroxylamine reductase: nirS (SKTS_25580). Alternatively: Nitric oxide + H2O + Oxidized azurin <=> Nitrite + Reduced azurin + H+ (R00785, EC 1.7.2.1). Catalysed by nitrite reductase (NO-forming) / hydroxylamine reductase: nirS.
3. Nitric oxide <=> Nitrous oxide. 2 Nitric oxide + 2 Ferrocytochrome c + 2 H+ <=> Nitrous oxide + 2 Ferricytochrome c + H2O (R00294, EC 1.7.2.5). Catalysed by nitric oxide reductase subunit C: norC (SKTS_25700); nitric oxide reductase subunit B: norB (SKTS_25710).
4. Nitrous oxide <=> Nitrogen. Nitrogen + 2 Ferricytochrome c + H2O <=> Nitrous oxide + 2 Ferrocytochrome c + 2 H+ (R02804, EC 1.7.2.4). Catalysed by nitrous-oxide reductase: SKTS_25930.

[Reaction sequence 3]
1. Nitrate <=> Nitrite. Reaction R00798 (SKTS_25300, napA, napB), as in step 1 of reaction sequence 2.
2. Nitrite <=> Ammonia. Ammonia + 3 NAD+ + 2 H2O <=> Nitrite + 3 NADH + 3 H+ (R00787, EC 1.7.1.4). Catalysed by nitrite reductase [NAD(P)H] small subunit: nasE (SKTS_25310); nitrite reductase [NAD(P)H] large subunit: SKTS_25290. Alternatively: Ammonia + 3 NADP+ + 2 H2O <=> Nitrite + 3 NADPH + 3 H+ (R00789, EC 1.7.1.4). Catalysed by nitrite reductase [NAD(P)H] small subunit: nasE; nitrite reductase [NAD(P)H] large subunit: SKTS_25290.

[Reaction sequence 4]
1. (S)-Malate <=> Pyruvate + CO2. (S)-Malate + NADP+ <=> Pyruvate + CO2 + NADPH + H+ (R00216, EC 1.1.1.40). Catalysed by malate dehydrogenase (oxaloacetate-decarboxylating)(NADP+): SKTS_10240.
2. Pyruvate <=> Phosphoenolpyruvate. ATP + Pyruvate + Orthophosphate <=> AMP + Phosphoenolpyruvate + Diphosphate (R00206, EC 2.7.9.1). Catalysed by pyruvate, orthophosphate dikinase: SKTS_24580.

[Reaction sequence 5 (genes listed for only part of it)]
1. beta-D-Glucose 6-phosphate <=> D-Glucono-1,5-lactone 6-phosphate. Reaction R02736 (zwf), as in step 1 of reaction sequence 1. Alternatively: Reaction R10907 (zwf), as in step 1 of reaction sequence 1.
2. D-Glucono-1,5-lactone 6-phosphate <=> 6-Phospho-D-gluconate. Reaction R02035 (nagB), as in step 2 of reaction sequence 1.
3. 6-Phospho-D-gluconate <=> D-Ribulose 5-phosphate. Reaction R01528 (SKTS_18820), as in step 3 of reaction sequence 1. Alternatively: Reaction R10221 (SKTS_18820), as in step 3 of reaction sequence 1.
4. D-Ribulose 5-phosphate <=> D-Xylulose 5-phosphate (R01529, EC 5.1.3.1). Catalysed by ribulose-phosphate 3-epimerase: rpe (SKTS_03260).
5. From the product of step 3: D-Ribulose 5-phosphate <=> D-Ribose 5-phosphate. D-Ribose 5-phosphate <=> D-Ribulose 5-phosphate (R01056, EC 5.3.1.6). Catalysed by ribose 5-phosphate isomerase A: rpiA (SKTS_34490).
6. D-Ribose 5-phosphate + D-Xylulose 5-phosphate <=> Sedoheptulose 7-phosphate + D-Glyceraldehyde 3-phosphate. Sedoheptulose 7-phosphate + D-Glyceraldehyde 3-phosphate <=> D-Ribose 5-phosphate + D-Xylulose 5-phosphate (R01641, EC 2.2.1.1). Catalysed by transketolase: SKTS_16270.
7. Sedoheptulose 7-phosphate + D-Glyceraldehyde 3-phosphate <=> D-Erythrose 4-phosphate + D-Fructose 6-phosphate. Reaction R08575.
8. D-Erythrose 4-phosphate + D-Xylulose 5-phosphate <=> D-Fructose 6-phosphate + D-Glyceraldehyde 3-phosphate. D-Fructose 6-phosphate + D-Glyceraldehyde 3-phosphate <=> D-Erythrose 4-phosphate + D-Xylulose 5-phosphate (R01067, EC 2.2.1.1). Catalysed by transketolase: SKTS_16270.
9. D-Fructose 6-phosphate <=> alpha-D-Glucose 6-phosphate. alpha-D-Glucose 6-phosphate <=> D-Fructose 6-phosphate (R13199, EC 5.3.1.9). Catalysed by glucose-6-phosphate isomerase: pgi (SKTS_19710).
10. alpha-D-Glucose 6-phosphate <=> beta-D-Glucose 6-phosphate (R02739, EC 5.1.3.15, 5.3.1.9). Catalysed by glucose-6-phosphate 1-epimerase: SKTS_01260; glucose-6-phosphate isomerase: pgi.

[Reaction sequence 6 (genes listed for only part of it)]
1. Acetyl-CoA <=> Pyruvate. 2 Reduced ferredoxin + Acetyl-CoA + CO2 + 2 H+ <=> 2 Oxidized ferredoxin + Pyruvate + CoA (R01196, EC 1.2.7.1, 1.2.7.11). Catalysed by 2-oxoglutarate/2-oxoacid ferredoxin oxidoreductase subunit alpha: SKTS_06200; 2-oxoglutarate/2-oxoacid ferredoxin oxidoreductase subunit beta: SKTS_06210; pyruvate-ferredoxin/flavodoxin oxidoreductase: SKTS_26920. Alternatively: Pyruvate + CoA + Oxidized flavodoxin <=> Acetyl-CoA + CO2 + Reduced flavodoxin (R10866, EC 1.2.8.1). Catalysed by pyruvate-ferredoxin/flavodoxin oxidoreductase: SKTS_26920.
2. Pyruvate <=> Phosphoenolpyruvate. Reaction R00206 (SKTS_24580), as in step 2 of reaction sequence 4.
3. Phosphoenolpyruvate <=> Oxaloacetate. Reaction R00345.
Alternative to steps 2-3: Pyruvate <=> Oxaloacetate. ATP + Pyruvate + HCO3- <=> ADP + Orthophosphate + Oxaloacetate (R00344, EC 6.4.1.1). Catalysed by pyruvate carboxylase subunit A: SKTS_19820; pyruvate carboxylase subunit B: SKTS_19810.
4. Oxaloacetate <=> (S)-Malate. Reaction R00342.
5. (S)-Malate <=> Fumarate. (S)-Malate <=> Fumarate + H2O (R01082, EC 4.2.1.2). Catalysed by fumarate hydratase, class I: SKTS_19930; fumarate hydratase, class II: fumC (SKTS_23590).
6. Fumarate <=> Succinate. Quinone + Succinate <=> Hydroquinone + Fumarate (R02164, EC 1.3.5.1). Catalysed by succinate dehydrogenase flavoprotein subunit: sdhA (SKTS_10270); succinate dehydrogenase iron-sulfur subunit: sdhB (SKTS_10280); succinate dehydrogenase cytochrome b subunit: sdhC (SKTS_10250); succinate dehydrogenase membrane anchor subunit: sdhD (SKTS_10260).
7. Succinate <=> Succinyl-CoA. ATP + Succinate + CoA <=> ADP + Orthophosphate + Succinyl-CoA (R00405, EC 6.2.1.5). Catalysed by succinyl-CoA synthetase alpha subunit: SKTS_18940; succinyl-CoA synthetase beta subunit: sucC (SKTS_18930).
8. Succinyl-CoA <=> 2-Oxoglutarate. 2 Reduced ferredoxin + Succinyl-CoA + CO2 + 2 H+ <=> 2 Oxidized ferredoxin + 2-Oxoglutarate + CoA (R01197, EC 1.2.7.11, 1.2.7.3). Catalysed by 2-oxoglutarate/2-oxoacid ferredoxin oxidoreductase subunit alpha: SKTS_06200; 2-oxoglutarate/2-oxoacid ferredoxin oxidoreductase subunit beta: SKTS_06210; 2-oxoglutarate ferredoxin oxidoreductase subunit delta: SKTS_06190; 2-oxoglutarate ferredoxin oxidoreductase subunit gamma: SKTS_06220.
9. 2-Oxoglutarate <=> Isocitrate. Isocitrate + NADP+ <=> 2-Oxoglutarate + CO2 + NADPH + H+ (R00267, EC 1.1.1.42). Catalysed by isocitrate dehydrogenase: icd (SKTS_12250).
10. Isocitrate <=> cis-Aconitate. Isocitrate <=> cis-Aconitate + H2O (R01900, EC 4.2.1.3). Catalysed by aconitate hydratase 2 / 2-methylisocitrate dehydratase: acnB (SKTS_12130).
11. cis-Aconitate <=> Citrate. Citrate <=> cis-Aconitate + H2O (R01325, EC 4.2.1.3). Catalysed by aconitate hydratase 2 / 2-methylisocitrate dehydratase: acnB.
12. Citrate <=> (3S)-Citryl-CoA. Reaction R01322.
13. (3S)-Citryl-CoA <=> Oxaloacetate + Acetyl-CoA. Reaction R00354.

[Reaction sequence 7 (genes listed for only part of it)]
1. CO2 + D-Ribulose 1,5-bisphosphate <=> 3-Phospho-D-glycerate. D-Ribulose 1,5-bisphosphate + CO2 + H2O <=> 2 3-Phospho-D-glycerate (R00024, EC 4.1.1.39). Catalysed by ribulose-bisphosphate carboxylase large chain: cbbM (SKTS_03840), cbbL (SKTS_05790); ribulose-bisphosphate carboxylase small chain: rbcS (SKTS_05800).
2. 3-Phospho-D-glycerate <=> 3-Phospho-D-glyceroyl phosphate. ATP + 3-Phospho-D-glycerate <=> ADP + 3-Phospho-D-glyceroyl phosphate (R01512, EC 2.7.2.3). Catalysed by phosphoglycerate kinase: pgk (SKTS_35680).
3. 3-Phospho-D-glyceroyl phosphate <=> D-Glyceraldehyde 3-phosphate. D-Glyceraldehyde 3-phosphate + Orthophosphate + NAD+ <=> 3-Phospho-D-glyceroyl phosphate + NADH + H+ (R01061, EC 1.2.1.12). Catalysed by glyceraldehyde 3-phosphate dehydrogenase (phosphorylating): gapA (SKTS_35690).
4. D-Glyceraldehyde 3-phosphate <=> Glycerone phosphate (R01015, EC 5.3.1.1). Catalysed by triosephosphate isomerase (TIM): tpiA (SKTS_06650).
5. D-Glyceraldehyde 3-phosphate + Glycerone phosphate <=> D-Fructose 1,6-bisphosphate. D-Fructose 1,6-bisphosphate <=> Glycerone phosphate + D-Glyceraldehyde 3-phosphate (R01068, EC 4.1.2.13). Catalysed by fructose-bisphosphate aldolase, class II: SKTS_05860, fbaB (SKTS_35660); fructose-bisphosphate aldolase, class I: SKTS_20090.
6. D-Fructose 1,6-bisphosphate <=> D-Fructose 6-phosphate. D-Fructose 1,6-bisphosphate + H2O <=> D-Fructose 6-phosphate + Orthophosphate (R00762, EC 3.1.3.11). Catalysed by fructose-1,6-bisphosphatase I: fbp_1 (SKTS_02500).
7. D-Fructose 6-phosphate + D-Glyceraldehyde 3-phosphate <=> D-Erythrose 4-phosphate + D-Xylulose 5-phosphate. Reaction R01067 (SKTS_16270), as in step 8 of reaction sequence 5.
8. D-Erythrose 4-phosphate + Glycerone phosphate <=> Sedoheptulose 1,7-bisphosphate. Sedoheptulose 1,7-bisphosphate <=> Glycerone phosphate + D-Erythrose 4-phosphate (R01829, EC 4.1.2.13). Catalysed by fructose-bisphosphate aldolase, class II: SKTS_05860, fbaB; fructose-bisphosphate aldolase, class I: SKTS_20090.
9. From the product of step 7: D-Erythrose 4-phosphate + D-Fructose 6-phosphate <=> Sedoheptulose 7-phosphate + D-Glyceraldehyde 3-phosphate. Reaction R08575.
10. From the product of step 8: Sedoheptulose 1,7-bisphosphate <=> Sedoheptulose 7-phosphate. Reaction R01845.
11. Sedoheptulose 7-phosphate + D-Glyceraldehyde 3-phosphate <=> D-Ribose 5-phosphate + D-Xylulose 5-phosphate. Reaction R01641 (SKTS_16270), as in step 6 of reaction sequence 5.
12. D-Ribose 5-phosphate <=> D-Ribulose 5-phosphate. Reaction R01056 (rpiA), as in step 5 of reaction sequence 5.
13. From the product of step 11: D-Xylulose 5-phosphate <=> D-Ribulose 5-phosphate. Reaction R01529 (rpe), as in step 4 of reaction sequence 5.
14. D-Ribulose 5-phosphate <=> D-Ribulose 1,5-bisphosphate. Reaction R01523.

[Reaction sequence 8 (genes listed for only part of it)]
1. Sulfate <=> Adenylyl sulfate. Reaction R00529.
2. Adenylyl sulfate <=> Sulfite. AMP + Sulfite + FAD <=> Adenylyl sulfate + FADH2 (R08553, EC 1.8.99.2). Catalysed by adenylylsulfate reductase, subunit A: apsA (SKTS_25240), SKTS_27390; adenylylsulfate reductase, subunit B: aspB (SKTS_25230), SKTS_27380.
3. Sulfite <=> Protein-trisulfide. Protein-trisulfide + NAD+ + 3 H2O <=> Protein dithiol + Sulfite + NADH + H+ (R00861, EC 1.8.1.22). Catalysed by dissimilatory sulfite reductase alpha subunit: dsrA-2_1 (SKTS_04680), dsrA-2_2 (SKTS_33670); dissimilatory sulfite reductase beta subunit: dsrB-1 (SKTS_33660); dissimilatory sulfite reductase flavoprotein subunit: SKTS_33590.
4. Protein-trisulfide <=> Hydrogen sulfide. Hydrogen sulfide + Protein dithiol + 2 p-Benzoquinone <=> Protein-trisulfide + 2 Hydroquinone (R13227, EC 1.8.5.10). Catalysed by [DsrC]-trisulfide reductase subunit M: SKTS_33610; [DsrC]-trisulfide reductase subunit K: SKTS_33600; [DsrC]-trisulfide reductase subunit O: SKTS_33570; [DsrC]-trisulfide reductase subunit P: SKTS_33560.

[Further reactions]
Acetyl-CoA <=> Malonyl-CoA. ATP + Acetyl-CoA + HCO3- <=> ADP + Orthophosphate + Malonyl-CoA (R00742, EC 6.4.1.2). Catalysed by acetyl-CoA carboxylase, biotin carboxylase subunit: accC (SKTS_34960); acetyl-CoA carboxylase carboxyl transferase subunit alpha: accA (SKTS_31940); acetyl-CoA carboxylase carboxyl transferase subunit beta: accD (SKTS_13100); acetyl-CoA carboxylase biotin carboxyl carrier protein: fabE (SKTS_34950).
2-Hydroxymuconate <=> gamma-Oxalocrotonate (R03966, EC 5.3.2.6). Catalysed by 4-oxalocrotonate tautomerase: SKTS_19040.
2-Hydroxy-5-methyl-cis,cis-muconate <=> 2-Oxo-5-methyl-cis-muconate (R05389, EC 5.3.2.6). Catalysed by 4-oxalocrotonate tautomerase: SKTS_19040.
Oxaloacetate + Acetyl-CoA <=> Citrate. Citrate + CoA <=> Acetyl-CoA + H2O + Oxaloacetate (R00351, EC 2.3.3.1). Catalysed by citrate synthase: gltA (SKTS_10400), SKTS_16970.
Isocitrate <=> Oxalosuccinate. Isocitrate + NADP+ <=> Oxalosuccinate + NADPH + H+ (R01899, EC 1.1.1.42). Catalysed by isocitrate dehydrogenase: icd.
Oxalosuccinate <=> 2-Oxoglutarate. Oxalosuccinate <=> 2-Oxoglutarate + CO2 (R00268, EC 1.1.1.42). Catalysed by isocitrate dehydrogenase: icd.
2-Oxoglutarate <=> L-Glutamate. L-Glutamate + NADP+ + H2O <=> 2-Oxoglutarate + Ammonia + NADPH + H+ (R00248, EC 1.4.1.13). Catalysed by glutamate synthase (NADPH) large chain: gltB (SKTS_36320); glutamate synthase (NADPH) small chain: gltD (SKTS_36330).
5-Oxopentanoate <=> Glutarate. 5-Oxopentanoate + NAD+ + H2O <=> Glutarate + NADH + H+ (R02401, EC 1.2.1.20). Catalysed by succinate-semialdehyde dehydrogenase / glutarate-semialdehyde dehydrogenase: davD (SKTS_10150).
Glycine <=> L-Serine. 5,10-Methylenetetrahydrofolate + Glycine + H2O <=> Tetrahydrofolate + L-Serine (R00945, EC 2.1.2.1). Catalysed by glycine hydroxymethyltransferase: glyA1 (SKTS_04850).
D-Glycerate <=> 2-Phospho-D-glycerate. D-Glycerate + ATP <=> 2-Phospho-D-glycerate + ADP (R08572, EC 2.7.1.165). Catalysed by glycerate 2-kinase: SKTS_23190.
2-Phospho-D-glycerate <=> Phosphoenolpyruvate. 2-Phospho-D-glycerate <=> Phosphoenolpyruvate + H2O (R00658, EC 4.2.1.11). Catalysed by enolase 1/2/3: eno (SKTS_16220), eno2 (SKTS_17360).
trans-Cinnamate <=> cis-3-(3-Carboxyethenyl)-3,5-cyclohexadiene-1,2-diol. trans-Cinnamate + Oxygen + NADH + H+ <=> cis-3-(3-Carboxyethenyl)-3,5-cyclohexadiene-1,2-diol + NAD+ (R06783, EC 1.14.12.19). Catalysed by 3-phenylpropionate/trans-cinnamate dioxygenase ferredoxin reductase component: SKTS_27060.
Coenzyme M 7-mercaptoheptanoylthreonine-phosphate heterodisulfide <=> Coenzyme B + Coenzyme M. Coenzyme B + Coenzyme M + 2 Oxidized ferredoxin <=> Coenzyme M 7-mercaptoheptanoylthreonine-phosphate heterodisulfide + 2 Reduced ferredoxin + 2 H+ (R11931, EC 1.8.7.3). Catalysed by heterodisulfide reductase subunit A2: hdrA-2 (SKTS_06230); heterodisulfide reductase subunit B2: hdrB (SKTS_06180), SKTS_11890; heterodisulfide reductase subunit C2: SKTS_06170, SKTS_11880.
Coenzyme M 7-mercaptoheptanoylthreonine-phosphate heterodisulfide <=> Coenzyme B + Coenzyme M. Coenzyme B + Coenzyme M + 2 Coenzyme F420 + 2 Reduced ferredoxin + 2 H+ <=> Coenzyme M 7-mercaptoheptanoylthreonine-phosphate heterodisulfide + 2 Reduced coenzyme F420 + 2 Oxidized ferredoxin (R11928, EC 1.8.98.4). Catalysed by heterodisulfide reductase subunit A2: hdrA-2; heterodisulfide reductase subunit B2: hdrB, SKTS_11890; heterodisulfide reductase subunit C2: SKTS_06170, SKTS_11880.
Coenzyme M 7-mercaptoheptanoylthreonine-phosphate heterodisulfide <=> Coenzyme B + Coenzyme M. Coenzyme B + Coenzyme M + 2 Reduced ferredoxin + 2 H+ <=> Coenzyme M 7-mercaptoheptanoylthreonine-phosphate heterodisulfide + 2 Oxidized ferredoxin + 2 Hydrogen (R11943, EC 1.8.98.5). Catalysed by heterodisulfide reductase subunit A2: hdrA-2; heterodisulfide reductase subunit B2: hdrB, SKTS_11890; heterodisulfide reductase subunit C2: SKTS_06170, SKTS_11880; F420-non-reducing hydrogenase iron-sulfur subunit: SKTS_06250.
Coenzyme M 7-mercaptoheptanoylthreonine-phosphate heterodisulfide <=> Coenzyme B + Coenzyme M. Coenzyme B + Coenzyme M + 2 Reduced ferredoxin + 2 CO2 + 2 H+ <=> Coenzyme M 7-mercaptoheptanoylthreonine-phosphate heterodisulfide + 2 Oxidized ferredoxin + 2 Formate (R11944, EC 1.8.98.6). Catalysed by heterodisulfide reductase subunit A2: hdrA-2; heterodisulfide reductase subunit B2: hdrB, SKTS_11890; heterodisulfide reductase subunit C2: SKTS_06170, SKTS_11880; F420-non-reducing hydrogenase iron-sulfur subunit: SKTS_06250.
Acetate <=> Acetyl phosphate. ATP + Acetate <=> ADP + Acetyl phosphate (R00315, EC 2.7.2.1). Catalysed by acetate kinase: ackA (SKTS_29400).
Acetate <=> Acetyl-CoA. ATP + Acetate + CoA <=> AMP + Diphosphate + Acetyl-CoA (R00235, EC 6.2.1.1). Catalysed by acetyl-CoA synthetase: acsA (SKTS_26340).
10-Formyltetrahydrofolate <=> 5,10-Methenyltetrahydrofolate. 5,10-Methenyltetrahydrofolate + H2O <=> 10-Formyltetrahydrofolate + H+ (R01655, EC 3.5.4.9). Catalysed by methylenetetrahydrofolate dehydrogenase (NADP+) / methenyltetrahydrofolate cyclohydrolase: folD (SKTS_23900).
5,10-Methenyltetrahydrofolate <=> 5,10-Methylenetetrahydrofolate. 5,10-Methylenetetrahydrofolate + NADP+ <=> 5,10-Methenyltetrahydrofolate + NADPH (R01220, EC 1.5.1.5). Catalysed by methylenetetrahydrofolate dehydrogenase (NADP+) / methenyltetrahydrofolate cyclohydrolase: folD.
5,10-Methylenetetrahydrofolate <=> 5-Methyltetrahydrofolate. 5-Methyltetrahydrofolate + NAD+ <=> 5,10-Methylenetetrahydrofolate + NADH + H+ (R07168, EC 1.5.1.54). Catalysed by methylenetetrahydrofolate reductase (NADH): metF (SKTS_01100).
Fumarate <=> Succinate. Fumarate + Coenzyme M + Coenzyme B <=> Succinate + Coenzyme M 7-mercaptoheptanoylthreonine-phosphate heterodisulfide (R10660, EC 1.3.4.1). Catalysed by fumarate reductase (CoM/CoB) subunit A: SKTS_06150.
L-Aspartate <=> 4-Phospho-L-aspartate. ATP + L-Aspartate <=> ADP + 4-Phospho-L-aspartate (R00480, EC 2.7.2.4). Catalysed by aspartate kinase: lysC (SKTS_31930).

Name of this pathway: Microbial metabolism in diverse environments - Sulfurimicrobium lacus skT11
KEGG pathway slac01120
Class: Pathway map
